Transport in an organism or community that the file does not name
Subsystem of 598 (SBRG/Pseudomonas_putida_GEMs), a genome-scale metabolic model of an organism or community that the file does not name. It holds 51 reactions and 30 genes.
The model file names no subsystems; reactions are grouped by the subsystem or pathway that their identifiers have in BiGG, VMH, KEGG or MetaCyc, so a group may be only a fragment of its pathway.

- 3-Oxoadipate [extracellular space] <-> 3-Oxoadipate [compartment p]. 3 oxoadipate transport e, no gene assigned.
- 3-Oxoadipate [compartment p] + H+ [compartment p] <-> 3-Oxoadipate [cytosol] + H+ [cytosol]. 3 oxoadipate MFS transporter, encoded by PP_1378.
- 3,4-Dihydroxybenzoate [compartment p] + H+ [compartment p] <-> 3,4-Dihydroxybenzoate [cytosol] + H+ [cytosol]. 3 4 dihidroxy benzoate reversible trasporter via proton symport, encoded by PP_1376.
- 2-Aminoethylphosphonate [extracellular space] <-> 2-Aminoethylphosphonate [compartment p]. 2 aminoethylphosphonate outer membrane transporter periplasm, no gene assigned.
- 2 Ferrocytochrome c [cytosol] + Hydrogen peroxide [compartment p] -> 2 Ferricytochrome c [cytosol] + 2 H2O [compartment p]. Cytochrome c peroxidase (EC 1.11.1.5), encoded by PP_2943 or 31800_01461 or 31800_02760 or 12633_03837.
- Choline sulfate [extracellular space] <-> Choline sulfate [compartment p]. Choline sulfate transport difusion, no gene assigned.
- Carbon monoxide [cytosol] <-> Carbon monoxide [compartment p]. CO transporter via diffusion, encoded by PP_s0001.
- Carbon monoxide [compartment p] <-> Carbon monoxide [extracellular space]. CO transporter via diffusion, encoded by PP_s0001.
- Cu+ [compartment p] -> Cu+ [cytosol]. copper transport in via permease no H, no gene assigned.
- D-Methionine [extracellular space] <-> D-Methionine [compartment p]. D methionine transport via diffusion extracellular to periplasm, no gene assigned.
- Periplasmic protein disulfide isomerase I (reduced) [compartment p] + Ubiquinone-8 [cytosol] -> Periplasmic protein disulfide isomerase I (oxidized) [compartment p] + Ubiquinol-8 [cytosol]. DsbA protein reoxidation reaction aerobic, encoded by (PP_0127 and PP_0190) or (PP_0127 and PP_0809).
- ATP [cytosol] + Glycine [compartment p] + H2O [cytosol] -> ADP [cytosol] + Glycine [cytosol] + H+ [cytosol] + Phosphate [cytosol]. glycine transport via ABC system, encoded by PP_1297 and PP_1299 and PP_1300 and PP_1298.
- Quinate [extracellular space] <-> Quinate [compartment p]. Quinate transport via diffusion extracellular to periplasm, encoded by PP_3570.
- 4-Hydroxybenzoate [compartment p] + H+ [compartment p] <-> 4-Hydroxybenzoate [cytosol] + H+ [cytosol]. 4 hydroxy benzoate reversible transport via proton symport periplasm, encoded by PP_1376.
- ATP [cytosol] + H2O [cytosol] + Taurine [extracellular space] -> ADP [cytosol] + H+ [cytosol] + Phosphate [cytosol] + Taurine [cytosol]. Taurine transport via ABC system (EC 3.6.3.36), encoded by PP_0209 or PP_0232.
- ATP [cytosol] + H2O [cytosol] + Phosphate [extracellular space] -> ADP [cytosol] + H+ [cytosol] + 2 Phosphate [cytosol]. Phosphate transport via ABC system (EC 3.6.3.27), encoded by PP_2659 or PP_5326.
- ATP [cytosol] + H2O [cytosol] + Putrescine [extracellular space] -> ADP [cytosol] + H+ [cytosol] + Phosphate [cytosol] + Putrescine [cytosol]. Putrescine transport via ABC system (EC 3.6.3.31), encoded by PP_0411 or PP_1484 or PP_1722 or PP_3817 or PP_5179.
- ATP [cytosol] + H2O [cytosol] + Protoheme [extracellular space] -> ADP [cytosol] + H+ [cytosol] + Protoheme [cytosol] + Phosphate [cytosol]. Heme transport via ABC system (EC 3.6.3.41), encoded by PP_4327.
- ATP [cytosol] + H2O [cytosol] + Molybdate [extracellular space] -> ADP [cytosol] + H+ [cytosol] + Molybdate [cytosol] + Phosphate [cytosol]. Molybdate transport via ABC system (EC 3.6.3.29), encoded by PP_3830.
- ATP [cytosol] + H2O [cytosol] + Sulfate [extracellular space] -> ADP [cytosol] + H+ [cytosol] + Phosphate [cytosol] + Sulfate [cytosol]. Sulfate transport via ABC system (EC 3.6.3.25), encoded by PP_5168 or PP_5137.
- 2_Oxobutanoate [extracellular space] -> 2-Oxobutanoate [cytosol]. 2obut_Transport, no gene assigned. Closed in the default model.
- D Fructose 6 phosphate [extracellular space] -> D-Fructose 6-phosphate [cytosol]. f6p_Transport, no gene assigned. Closed in the default model.
- D Glucose 1 phosphate [extracellular space] -> D-Glucose 1-phosphate [cytosol]. g1p_Transport, no gene assigned. Closed in the default model.
- D Glucose 6 phosphate [extracellular space] -> D-Glucose 6-phosphate [cytosol]. g6p_Transport, no gene assigned. Closed in the default model.
- Glyoxylate [extracellular space] -> Glyoxylate [cytosol]. glx_Transport, no gene assigned. Closed in the default model.
- Maltose [extracellular space] -> Maltose [cytosol]. malt_Transport, no gene assigned. Closed in the default model.
- Maltotriose [extracellular space] -> Maltotriose [cytosol]. malttr_Transport, no gene assigned.
- Thymidine [extracellular space] -> Thymidine [cytosol]. thymd_Transport, no gene assigned.
- Trehalose [extracellular space] -> Trehalose [cytosol]. tre_Transport, no gene assigned. Closed in the default model.
- myo_Inositol [extracellular space] -> Myo-Inositol [cytosol]. inost_Transport, no gene assigned.
- Lactose [extracellular space] -> Lactose [cytosol]. lcts_Transport, no gene assigned.
- Citraconate [extracellular space] -> Citraconate [cytosol]. citac_Transport, no gene assigned. Closed in the default model.
- Citramalate [extracellular space] -> Citramalate [cytosol]. citm_Transport, no gene assigned. Closed in the default model.
- D-Aspartate [extracellular space] -> D-Aspartate [cytosol]. asp__D_Transport, no gene assigned. Closed in the default model.
- 4-hydroxybutyrate [extracellular space] -> 4-hydroxybutyrate [cytosol]. h4but_Transport, no gene assigned. Closed in the default model.
- Dextrin [extracellular space] + H+ [extracellular space] -> Dextrin [cytosol] + H+ [cytosol]. Dextrin transport in via proton symport, no gene assigned. Closed in the default model.
- Meso Tartaric acid [extracellular space] -> Meso Tartaric acid [cytosol]. tartr__M_Transport, no gene assigned. Closed in the default model.
- Malonate [extracellular space] -> Malonate [cytosol]. malon_Transport, no gene assigned.
- Tricarballylate [extracellular space] <-> Tricarballylate [compartment p]. Tricarballylate transport into periplasm, no gene assigned.
- H+ [compartment p] + Tricarballylate [compartment p] -> H+ [cytosol] + Tricarballylate [cytosol]. Tricarballylate transport in via proton symport, encoded by CitA.
- L-alanylglycine [extracellular space] + ATP [cytosol] + H2O [cytosol] -> ADP [cytosol] + L-alanylglycine [cytosol] + H+ [cytosol] + Phosphate [cytosol]. Dipeptide transport via ABC system ala-gly, encoded by USA300HOU_RS03930.
- ATP [cytosol] + Gly asp L [extracellular space] + H2O [cytosol] -> ADP [cytosol] + Gly asp L [cytosol] + H+ [cytosol] + Phosphate [cytosol]. Dipeptide transport via ABC system  gly asp, encoded by USA300HOU_RS03930.
- ATP [cytosol] + Gly glu L [extracellular space] + H2O [cytosol] -> ADP [cytosol] + Gly glu L [cytosol] + H+ [cytosol] + Phosphate [cytosol]. Dipeptide transport via ABC system  gly glu, encoded by USA300HOU_RS03930.
- acetamide [extracellular space] -> Acetamide [cytosol]. ad_Transport, no gene assigned.
- Cellobiose [extracellular space] -> Cellobiose [cytosol]. cellb_Transport, no gene assigned.
- Melibiose [extracellular space] -> Melibiose [cytosol]. melib_Transport, no gene assigned.
- Glycerol 2 phosphate [extracellular space] -> Glycerol 2-phosphate [cytosol]. glyc2p_Transport, no gene assigned. Closed in the default model.
- N AcetylL glutamate [extracellular space] -> N-Acetyl-L-glutamate [cytosol]. acglu_Transport, no gene assigned. Closed in the default model.
- Deoxyribose [extracellular space] + H+ [extracellular space] <-> Deoxyribose [cytosol] + H+ [cytosol]. Deoxyribose transport in via proton symporter, no gene assigned.
- ATP [cytosol] + Gly pro L [extracellular space] + H2O [cytosol] -> ADP [cytosol] + Gly pro L [cytosol] + H+ [cytosol] + Phosphate [cytosol]. Dipeptide transport via ABC system  gly pro L, no gene assigned.
- 3-Hydroxyphenylacetic acid [extracellular space] <-> 3-Hydroxyphenylacetic acid [compartment p]. 3-Hydroxylphenylacetic acid transport via diffusion (extra-organism to periplasm), no gene assigned.